AGORA2 Salmonella enterica subsp enterica serovar Agona str 22 H 04: Vitamin B6 metabolism
Organism: Salmonella enterica subsp enterica serovar Agona str 22 H 04
15 reactions and 22 genes.

1. Erythrose 4-phosphate dehydrogenase (E4PD), EC 1.2.1.72
   D-Erythrose 4-phosphate + H2O + NAD+ ⇌ 4-Phospho-D-erythronate + 2 H+ + NADH  (cytosol)
   Genes: (SA22_RS22720 or SA22_RS20830) or (WP_000218338.1 or SA22_RS08195)
   MetaNetX MNXR1822

2. Erythronate 4-phosphate (4per) dehydrogenase (PERD), EC 1.1.1.290
   4-Phospho-D-erythronate + NAD+ ⇌ H+ + NADH + 2-Oxo-3-hydroxy-4-phosphobutanoate  (cytosol)
   Genes: 1265618.3.3552_3.peg
   MetaNetX MNXR4160

3. O-Phospho-4-hydroxy-L-threonine:2-oxoglutarate aminotransferase (OHPBAT), EC 2.6.1.52
   L-glutamate + 2-Oxo-3-hydroxy-4-phosphobutanoate ⇌ 2-Oxoglutarate + O-Phospho-4-hydroxy-L-threonine  (cytosol)
   Genes: 1265618.3.2917.peg
   MetaNetX MNXR32039

4. 4-Hydroxy-L-threonine synthase (4HTHRS), EC 4.2.3.1
   H2O + O-Phospho-4-hydroxy-L-threonine → 4-Hydroxy-L-threonine + phosphate  (cytosol)
   Genes: WP_000781110.1 or SA22_RS15880
   MetaNetX MNXR239

5. NAD-dependent threonine 4-phosphate dehydrogenase (PHTHRDH), EC 1.1.1.262
   NAD+ + O-Phospho-4-hydroxy-L-threonine ⇌ 2-Amino-3-oxo-4-phosphonooxybutyrate + H+ + NADH  (cytosol)
   Genes: 1265618.3.413_6.peg
   MetaNetX MNXR85368

6. 4-hydroxythreonine-4-phosphate dehydrogenase (AMOPBHL), EC 1.1.1.262
   2-Amino-3-oxo-4-phosphonooxybutyrate + H+ → 3-Amino-2-oxopropyl phosphate + CO2  (cytosol)
   Genes: WP_000448751.1 or SA22_RS08785 or SA22_RS26815
   MetaNetX MNXR85587

7. pyridoxine 5-phosphate synthase (PDX5PSYN), EC 2.6.99.2
   3-Amino-2-oxopropyl phosphate + 1-deoxy-D-xylulose 5-phosphate → 2 H2O + H+ + Pyridoxine 5-phosphate + phosphate  (cytosol)
   Genes: 1265618.3.3885.peg
   MetaNetX MNXR8716

8. Pyridoxine 5-Phosphate Oxidase (PDX5PO), EC 1.4.3.5
   O2 + Pyridoxine 5-phosphate → Hydrogen peroxide + Pyridoxal 5-phosphate  (cytosol)
   Genes: 1265618.3.600.peg
   MetaNetX MNXR4138

9. Pyridoxal 5-Phosphate Phosphatase (PYDXPP), EC 3.1.3.74
   H2O + Pyridoxal 5-phosphate → phosphate + Pyridoxal  (cytosol)
   Genes: 1265618.3.3630_16.peg
   Rhea 20536; KEGG R00173; MetaNetX MNXR103368

10. Pyridoxal Kinase (PYDXK), EC 2.7.1.35
   ATP + Pyridoxal → ADP + H+ + Pyridoxal 5-phosphate  (cytosol)
   Genes: 1265618.3.2822_11.peg or 1265618.3.602_11.peg
   Rhea 10227; KEGG R00174; MetaNetX MNXR103361

11. pyridoxine 5-phosphate oxidase (anaerboic (PDX5PO2), EC 1.4.3.5
   NAD+ + Pyridoxine 5-phosphate → H+ + NADH + Pyridoxal 5-phosphate  (cytosol)

12. 4-(phosphonooxy)threonine:NAD oxidoreductase (POTOR)
   NAD+ + O-Phospho-4-hydroxy-L-threonine ⇌ 3-Amino-2-oxopropyl phosphate + CO2 + NADH  (cytosol)
   Genes: SA22_RS08785 or SA22_RS26815 or WP_000448751.1

13. Pyridoxamine Kinase (PYDAMK), EC 2.7.1.35
   ATP + Pyridoxamine → ADP + H+ + Pyridoxamine 5-phosphate  (cytosol)
   Genes: (SA22_RS19735 or SA22_RS09635) or (WP_000241685.1 or SA22_RS15885)
   Rhea 25107; KEGG R02493; MetaNetX MNXR103357

14. Pyridoxamine 5-Phosphate Oxidase (PYAM5POr), EC 1.4.3.5
   H2O + O2 + Pyridoxamine 5-phosphate → Hydrogen peroxide + Ammonium + Pyridoxal 5-phosphate  (cytosol)
   Genes: SA22_RS09625
   MetaNetX MNXR84084

15. Pyridoxine Kinase (PYDXNK), EC 2.7.1.35
   ATP + Pyridoxine → ADP + H+ + Pyridoxine 5-phosphate  (cytosol)
   Genes: (SA22_RS09635 or SA22_RS19735) or (WP_000241685.1 or SA22_RS15885)
   Rhea 25111; KEGG R01909; MetaNetX MNXR103362